KBase model GCF_000019945.1: genome-scale metabolic model of Methylorubrum populi BJ001

The model has 1309 reactions, 1176 metabolites and 934 genes. Metabolites by compartment: cytosol 1074, extracellular space 102.
The model file names no subsystems; reactions are grouped by the subsystem or pathway that their identifiers have in BiGG, VMH, KEGG or MetaCyc, so a group may be only a fragment of its pathway.

Subsystems (reactions, genes):
- Reactions with no subsystem: 244, 210
- Glycerophospholipid metabolism: 105, 16
- Exchange and demand reactions: 105, 0
- Transport: 63, 81
- Purine metabolism: 59, 68
- Porphyrin and chlorophyll metabolism: 44, 36
- Pyrimidine metabolism: 37, 32
- Fatty acid biosynthesis: 37, 23
- Transport, Inner Membrane: 34, 52
- Glycine, serine and threonine metabolism: 25, 33
- Arginine and proline metabolism: 23, 22
- Glycolysis / Gluconeogenesis: 21, 26
- Phenylalanine, tyrosine and tryptophan biosynthesis: 19, 17
- Pentose phosphate pathway: 18, 25
- Lipopolysaccharide biosynthesis: 18, 8
- Fatty acid elongation: 17, 6
- Glyoxylate and dicarboxylate metabolism: 17, 25
- Cysteine and methionine metabolism: 16, 21
- Nicotinate and nicotinamide metabolism: 14, 13
- Folate biosynthesis: 13, 12
- Inorganic Ion Transport and Metabolism: 13, 25
- Terpenoid backbone biosynthesis: 13, 8
- Valine, leucine and isoleucine degradation: 13, 13
- Ubiquinone and other terpenoid-quinone biosynthesis: 13, 9
- Histidine metabolism: 12, 14
- Alanine, aspartate and glutamate metabolism: 12, 21
- Vitamin B6 metabolism: 11, 8
- Citrate cycle (TCA cycle): 11, 11
- Pantothenate and CoA biosynthesis: 11, 10
- Amino sugar and nucleotide sugar metabolism: 11, 15
- Lipopolysaccharide Biosynthesis / Recycling: 10, 0
- Oxidative Phosphorylation: 9, 22
- Riboflavin metabolism: 9, 5
- Valine, leucine and isoleucine biosynthesis: 9, 7
- Starch and sucrose metabolism: 8, 6
- One carbon pool by folate: 8, 6
- Lysine biosynthesis: 8, 6
- Nitrogen metabolism: 8, 8
- Peptidoglycan biosynthesis: 7, 6
- Pyruvate metabolism: 7, 10
- Glutathione metabolism: 6, 11
- Streptomycin biosynthesis: 6, 9
- Propanoate metabolism: 6, 6
- Thiamine metabolism: 6, 5
- Cofactor and Prosthetic Group Biosynthesis: 5, 7
- beta-Alanine metabolism: 5, 7
- Inositol phosphate metabolism: 5, 6
- Fructose and mannose metabolism: 5, 8
- Methane metabolism: 5, 7
- Naphthalene degradation: 5, 4
- Sulfur metabolism: 5, 7
- Fatty Acid Degradation: 4, 6
- Carbon fixation in photosynthetic organisms: 4, 7
- Alternate Carbon Metabolism: 4, 4
- Glycerolipid metabolism: 4, 6
- Carotenoid biosynthesis: 3, 3
- Phenylalanine metabolism: 3, 4
- D-Alanine metabolism: 3, 2
- Lysine degradation: 3, 3
- Butanoate metabolism: 3, 7
- Citric Acid Cycle: 3, 5
- D-Glutamine and D-glutamate metabolism: 3, 3
- Biotin metabolism: 3, 3
- Biosynthesis of siderophore group nonribosomal peptides: 2, 5
- Benzoate degradation: 2, 2
- Cysteine Metabolism: 2, 3
- glycerol-3-phosphate to cytochrome bo oxidase electron transfer: 2, 1
- Tyrosine metabolism: 2, 1
- Aminobenzoate degradation: 2, 5
- Pentose and glucuronate interconversions: 2, 2
- Galactose metabolism: 2, 6
- superpathway of chorismate metabolism: 2, 1
- adenosylcobalamin biosynthesis II (aerobic): 2, 1
- Transport, extracellular: 2, 1
- aerobic respiration I (cytochrome c): 2, 5
- Ascorbate and aldarate metabolism: 2, 1
- Synthesis and degradation of ketone bodies: 2, 3
- Tryptophan metabolism: 2, 3
- long-chain fatty acid activation: 2, 4
- Valine, leucine, and isoleucine metabolism: 2, 1
- Lipid A-core biosynthesis (E. coli K-12): 2, 0
- superpathway of (Kdo)2-lipid A biosynthesis: 1, 1
- (aminomethyl)phosphonate degradation: 1, 1
- Taurine and hypotaurine metabolism: 1, 1
- Polycyclic aromatic hydrocarbon degradation: 1, 1
- spermine and spermidine degradation I: 1, 1
- Transport, Vacuolar: 1, 0
- Purine and Pyrimidine Biosynthesis: 1, 1
- Cyanoamino acid metabolism: 1, 2
- Vitamin B12 metabolism: 1, 1
- Butirosin and neomycin biosynthesis: 1, 1
- superpathway of phospholipid biosynthesis I (bacteria): 1, 2
- Peptidoglycan Metabolism: 1, 2
- superoxide radicals degradation: 1, 2
- TCA cycle VII (acetate-producers): 1, 1
- Dioxin degradation: 1, 1
- Oxidoreduction of electron transfer metabolites: 1, 20
- rubber biosynthesis: 1, 2
- heterolactic fermentation: 1, 1
- ATP biosynthesis: 1, 6
- enterobacterial common antigen biosynthesis: 1, 1
- pyruvate to cytochrome bo oxidase electron transfer: 1, 1
- Carbon fixation pathways in prokaryotes: 1, 4
- superpathway of cytosolic glycolysis (plants), pyruvate dehydrogenase and TCA cycle: 1, 3
- Styrene degradation: 1, 2
- Carbohydrates and related molecules: 1, 2
- trehalose biosynthesis I: 1, 1
- Inositol Metabolism: 1, 1
- Nucleotide Metabolism: 1, 1
- arsenic detoxification (mammals): 1, 2
- superpathway of histidine, purine, and pyrimidine biosynthesis: 1, 1
- Transport, Outer Membrane Porin: 1, 1
- Respiration: 1, 1
- pentose phosphate pathway (oxidative branch) I: 1, 1
- Fatty acid activation: 1, 4
- L-leucine degradation I: 1, 0
- Fatty acid synthesis: 1, 0
- Threonine and Lysine Metabolism: 1, 0
- Toluene degradation: 1, 0
- L-isoleucine degradation I: 1, 0
- Lipids: 1, 0
- L-lysine biosynthesis I: 1, 0
- Teichoic acid biosynthesis: 1, 0

Biomass reaction GramNegativeBiomass auto biomass: 35.5403 H2O + 40.1102 ATP + 0.00309647 NAD + 0.00309647 NADP + 0.00309647 CoA + 0.00309647 FAD + 0.00309647 Pyridoxal phosphate + 0.00309647 S-Adenosyl-L-methionine + 0.219088 L-Glutamate + 0.00309647 Heme + 0.00309647 Mn2+ + 0.50987 Glycine + 0.00309647 Zn2+ + 0.427934 L-Alanine + 0.135407 GTP + 0.285438 L-Lysine + 0.200831 L-Aspartate + 0.00309647 GSH + 0.00309647 Sulfate + 0.246697 L-Arginine + 0.0841036 CTP + 0.219088 L-Glutamine + 0.179456 L-Serine + 0.00309647 TPP + 0.00309647 Cu2+ + 0.127801 L-Methionine + 0.0908319 UTP + 0.00309647 Ca2+ + 0.0472019 L-Tryptophan + 0.154519 L-Phenylalanine + 0.120677 L-Tyrosine + 0.0761465 L-Cysteine + 0.00309647 Tetrahydrofolate + 0.00309647 Cl- + 0.375389 L-Leucine + 0.00980269 dATP + 0.00309647 Putrescine + 0.0792636 L-Histidine + 0.184355 L-Proline + 0.200831 L-Asparagine + 0.00309647 Co2+ + 0.352233 L-Valine + 0.211073 L-Threonine + 0.00309647 Calomide + 0.00309647 10-Formyltetrahydrofolate + 0.00309647 K+ + 0.00309647 Riboflavin + 0.0222322 dGTP + 0.00309647 Mg + 0.00309647 Spermidine + 0.241799 L-Isoleucine + 0.00309647 5-Methyltetrahydrofolate + 0.0222322 dCTP + 0.00980269 TTP + 0.00309647 Siroheme + 0.0250106 Bactoprenyl diphosphate + 0.00309647 Fe2+ + 0.00309647 fe3 + 0.00309647 ACP + 0.00309647 2-Demethylmenaquinone 8 + 0.0250106 core oligosaccharide lipid A + 0.00309647 Menaquinone 8 + 0.010648 phosphatidylethanolamine dioctadecanoyl + 0.010648 Phosphatidylglycerol dioctadecanoyl + 0.00309647 Ubiquinone-8 + 0.0250106 Peptidoglycan polymer (n subunits) + 0.010648 Diisoheptadecanoylphosphatidylethanolamine + 0.010648 Dianteisoheptadecanoylphosphatidylethanolamine + 0.010648 Diisoheptadecanoylphosphatidylglycerol + 0.010648 Dianteisoheptadecanoylphosphatidylglycerol + 0.010648 Stearoylcardiolipin (B. subtilis) + 0.010648 Isoheptadecanoylcardiolipin (B. subtilis) + 0.010648 Anteisoheptadecanoylcardiolipin (B. subtilis) + Protein biosynthesis + DNA replication + RNA transcription => 40 ADP + 39.9969 Phosphate + 0.484588 PPi + 40 H+ + 0.00309647 Dimethylbenzimidazole + 0.00309647 Cobinamide + Biomass + 0.00309647 apo-ACP + 0.0250106 Peptidoglycan polymer (n-1 subunits)